One subsystem of 1965587.0 (lanl/friendlyNets), a genome-scale metabolic model of Anaeromassilibacillus sp. An200: 3 reactions and 6 genes.
The model file names no subsystems; reactions are grouped by the subsystem or pathway that their identifiers have in BiGG, VMH, KEGG or MetaCyc, so a group may be only a fragment of its pathway.

- dTDPglucose => dTDP-4-oxo-6-deoxy-D-glucose + H2O in the cytosol. dTDPglucose 4,6-hydro-lyase (EC 4.2.1.46), encoded by WP_242969552.1 or WP_087242201.1.
- Inositol 3-phosphate + H2O => Phosphate + L-Inositol in the cytosol. 1D-myo-Inositol 3-phosphate phosphohydrolase (EC 3.1.3.25), encoded by WP_087239525.1.
- NAD + L-Inositol <=> 2-Inosose + NADH + H+ in the cytosol. myo-Inositol:NAD+ 2-oxidoreductase (EC 1.1.1.18), encoded by WP_087236993.1 or WP_087239439.1 or WP_087238273.1.

Genes: WP_242969552.1, WP_087242201.1, WP_087236993.1, WP_087239439.1, WP_087238273.1, WP_087239525.1

Subsystem: Streptomycin biosynthesis